Pathway: Galactose metabolism - Francisella tularensis subsp. tularensis TIGB03
KEGG pathway ftg00052
Organism: Francisella tularensis subsp. tularensis TIGB03 (Prokaryotes > Bacteria > other Gammaproteobacteria > Francisella)
Genes are placed on KEGG's reference pathway by orthology. The organism may not use every step.
Class: Metabolism > Carbohydrate metabolism

UDP-Gal biosynthesis, Gal => UDP-Gal (module M00554, complete in this genome)
(1) alpha-D-Galactose => alpha-D-Galactose 1-phosphate. ATP + alpha-D-Galactose <=> ADP + alpha-D-Galactose 1-phosphate (R01092, EC 2.7.1.6). Catalysed by galactokinase: galK (FTU_1493).
(2) alpha-D-Galactose 1-phosphate <=> UDP-alpha-D-galactose. UDP-glucose + alpha-D-Galactose 1-phosphate <=> D-Glucose 1-phosphate + UDP-alpha-D-galactose (R00955, EC 2.7.7.12). Catalysed by UDPglucose--hexose-1-phosphate uridylyltransferase: galT (FTU_1492).

Further reactions
  UDP-alpha-D-galactose <=> UDP-glucose. UDP-glucose <=> UDP-alpha-D-galactose (R00291, EC 5.1.3.2). Catalysed by UDP-glucose 4-epimerase: galE (FTU_0831).
  alpha-D-Glucose <=> alpha-D-Glucose 6-phosphate. ATP + alpha-D-Glucose <=> ADP + alpha-D-Glucose 6-phosphate (R01786, EC 2.7.1.2). Catalysed by glucokinase: glk1 (FTU_1322); glucokinase: FTU_0970.
  Sucrose => D-Glucose + D-Fructose. Sucrose + H2O <=> D-Fructose + D-Glucose (R00801, EC 3.2.1.26). Catalysed by beta-fructofuranosidase: FTU_1649.
  Raffinose => Melibiose. Raffinose + H2O <=> Melibiose + D-Fructose (R02410, EC 3.2.1.26). Catalysed by beta-fructofuranosidase: FTU_1649.
  Stachyose => D-Gal alpha 1->6D-Gal alpha 1->6D-Glucose. Stachyose + H2O <=> D-Gal alpha 1->6D-Gal alpha 1->6D-Glucose + D-Fructose (R03635, EC 3.2.1.26). Catalysed by beta-fructofuranosidase: FTU_1649.
  D-Glucose 1-phosphate <=> UDP-glucose. UTP + D-Glucose 1-phosphate <=> Diphosphate + UDP-glucose (R00289, EC 2.7.7.9). Catalysed by UTP--glucose-1-phosphate uridylyltransferase: galU (FTU_0799).
  D-Glucose 1-phosphate <=> alpha-D-Glucose 6-phosphate (R00959, EC 5.4.2.2). Catalysed by phosphoglucomutase: pgm (FTU_0468).

Modules complete in this genome
  UDP-Gal biosynthesis, Gal => UDP-Gal (M00554)
